Riboflavin metabolism in Yarrowia lipolytica CLIB122
Subsystem of blankName (SysBioChalmers/Yarrowia_Multifactor), a genome-scale metabolic model of Yarrowia lipolytica CLIB122. It holds 11 reactions and 9 genes.

1. acid phosphatase (secreted)
   FMN [extracellular] + H2O [extracellular] + 1.26682 prot_Q6CCS5 [cytoplasm] -> phosphate [extracellular] + riboflavin [extracellular]
   Genes: YALI0C06930g

2. 3,4-dihydroxy-2-butanone-4-phosphate synthase
   D-ribulose 5-phosphate + 0.0567394 prot_Q6CF99 -> H+_p+1 + formate + 2-hydroxy-3-oxobutyl phosphate  (cytoplasm)
   Genes: YALI0B08965g

3. 2,5-diamino-6-ribitylamino-4(3H)-pyrimidinone 5'-phosphate deaminase
   H+_p+1 + H2O + 2,5-diamino-6-(5-phosphono)ribitylamino-4(3H)-pyrimidinone + 4.08126 prot_Q6C1Z1 -> 5-amino-6-(5-phosphoribitylamino)uracil + ammonium  (cytoplasm)
   Genes: YALI0F12199g

4. 2,5-diamino-6-ribosylamino-4(3H)-pyrimidinone 5'-phosphate reductase (NADPH)
   H+_p+1 + 2,5-diamino-4-hydroxy-6-(5-phosphoribosylamino)pyrimidine + NADPH + 0.173664 prot_Q6CA24 -> 2,5-diamino-6-(5-phosphono)ribitylamino-4(3H)-pyrimidinone + NADP(+)  (cytoplasm)
   Genes: YALI0D06501g

5. FMN adenylyltransferase
   H+_p+1 + ATP + FMN + 1.55773 prot_Q6C7T3 -> diphosphate + FAD  (cytoplasm)
   Genes: YALI0D25564g

6. riboflavin synthase
   5-amino-6-(D-ribitylamino)uracil + 2-hydroxy-3-oxobutyl phosphate + 0.198834 prot_Q6CH62 -> 2 H2O + phosphate + 6,7-dimethyl-8-(1-D-ribityl)lumazine  (cytoplasm)
   Genes: YALI0A12045g

7. riboflavin synthase
   2 6,7-dimethyl-8-(1-D-ribityl)lumazine + 0.789197 prot_Q6CDE7 -> riboflavin + 5-amino-6-(D-ribitylamino)uracil  (cytoplasm)
   Genes: YALI0C01111g

8. riboflavin kinase
   ATP + riboflavin + 0.763249 prot_Q6CG11 -> H+_p+1 + ADP + FMN  (cytoplasm)
   Genes: YALI0B01826g

9. GTP cyclohydrolase II
   GTP + 3 H2O + 0.022302 prot_Q6C7A9 -> 2 H+_p+1 + diphosphate + formate + 2,5-diamino-4-hydroxy-6-(5-phosphoribosylamino)pyrimidine  (cytoplasm)
   Genes: YALI0E02288g

10. riboflavin kinase
   ATP [mitochondrion] + riboflavin [mitochondrion] + 0.763249 prot_Q6CG11 [cytoplasm] -> ADP [mitochondrion] + H+_p+1 [mitochondrion] + FMN [mitochondrion]
   Genes: YALI0B01826g

11. FMN adenylyltransferase
   H+_p+1 [mitochondrion] + ATP [mitochondrion] + FMN [mitochondrion] + 0.826397 prot_standard [cytoplasm] -> diphosphate [mitochondrion] + FAD [mitochondrion]